AGORA2 Vibrio parahaemolyticus BB22OP: Fatty acid oxidation
Organism: Vibrio parahaemolyticus BB22OP
29 reactions and 24 genes.

reaction | equation | compartment | EC | gene rule | PMID
ACACT2r: acetyl-CoA C-acyltransferase (butanoyl-CoA) (r) | Acetyl-CoA + Butanoyl-CoA <-> 3-Oxohexanoyl-CoA + CoA | cytosol | 2.3.1.16 | (VPBB_RS18060 or VPBB_RS20385) or (WP_015297101.1 or WP_015313374.1 or VPBB_RS10285 or VPBB_RS00125 or WP_015296032.1 or WP_015313069.1 or VPBB_RS20770) or (WP_011106441.1 or VPBB_RS20770 or VPBB_RS10285 or VPBB_RS00125) | -
ACACT3r: acetyl-CoA C-acyltransferase (hexanoyl-CoA) (r) | Acetyl-CoA + Hexanoyl-CoA (n-C6:0CoA) <-> 3-Oxooctanoyl-CoA + CoA | cytosol | 2.3.1.16 | (VPBB_RS18060 or VPBB_RS20385) or (VPBB_RS20770 or WP_015313069.1 or WP_015313374.1 or VPBB_RS00125 or VPBB_RS10285 or WP_015297101.1 or WP_015296032.1) | -
ACACT4r: acetyl-CoA C-acyltransferase (octanoyl-CoA) (r) | Acetyl-CoA + Octanoyl-CoA (n-C8:0CoA) <-> 3-Oxodecanoyl-CoA + CoA | cytosol | 2.3.1.16 | (VPBB_RS18060 or VPBB_RS20385) or (WP_015313069.1 or VPBB_RS20770 or WP_015296032.1 or WP_015297101.1 or VPBB_RS10285 or WP_015313374.1 or VPBB_RS00125) | -
ACACT5r: acetyl-CoA C-acyltransferase (decanoyl-CoA) (r) | Acetyl-CoA + Decanoyl-CoA (n-C10:0CoA) <-> 3-Oxododecanoyl-CoA + CoA | cytosol | 2.3.1.16 | (VPBB_RS20385 or VPBB_RS18060) or (VPBB_RS20770 or WP_015313069.1 or WP_015296032.1 or WP_015313374.1 or VPBB_RS10285 or VPBB_RS00125 or WP_015297101.1) | -
ACACT6r: acetyl-CoA C-acyltransferase (dodecanoyl-CoA) (r) | Acetyl-CoA + Dodecanoyl-CoA (n-C12:0CoA) <-> 3-Oxotetradecanoyl-CoA + CoA | cytosol | 2.3.1.16 | (VPBB_RS18060 or VPBB_RS20385) or (WP_015297101.1 or WP_015313374.1 or VPBB_RS00125 or VPBB_RS10285 or WP_015296032.1 or WP_015313069.1 or VPBB_RS20770) | -
ACACT7r: acetyl-CoA C-acyltransferase (tetradecanoyl-CoA) (r) | Acetyl-CoA + Tetradecanoyl-CoA (n-C14:0CoA) <-> 3-oxopalmitoyl-CoA(4-) + CoA | cytosol | 2.3.1.16 | (VPBB_RS18060 or VPBB_RS20385) or (WP_015297101.1 or WP_015313374.1 or VPBB_RS10285 or VPBB_RS00125 or WP_015296032.1 or WP_015313069.1 or VPBB_RS20770) | -
CE4843HYDc: Acylcoa Hydrolase, Cis, Cis-11, 14-Eicosadienoyl Coenzyme A | cis,cis-11,14-eicosadienoyl-CoA + H2O -> CoA + Cis,Cis-11,14-Eicosadienoic Acid + H+ | cytosol | - | VPBB_RS15540 or WP_015312759.1 | -
DCOAH: (13Z,16Z)-Docosadi-13,16-enoyl-CoA hydrolase | (13Z,16Z)-Docosadi-13,16-enoyl-CoA + H2O <-> CoA + 13,16-Docosadienoic acid + 2 H+ | cytosol | - | VPBB_RS15540 or WP_015312759.1 | -
FA80ACPHi: fatty-acyl-ACP hydrolase | H2O + Octanoyl-ACP (n-C8:0ACP) -> acyl carrier protein + H+ + octanoate (n-C8:0) | cytosol | 3.1.2.21 | WP_015312759.1 or VPBB_RS15540 | -
ACOATA: Acetyl Coenzyme A Acp Transacylase | acyl carrier protein + Acetyl-CoA <-> Acetyl-ACP + CoA | cytosol | 2.3.1.38 | (VPBB_RS09615 or VPBB_RS19625) and VPBB_RS09595 | -
FAACPH: fatty-acyl-ACP hydrolase | Decanoyl-ACP (n-C10:0ACP) + H2O <-> acyl carrier protein + caprate + H+ | cytosol | - | WP_015312759.1 or VPBB_RS15540 | -
MCOATA: Malonyl Coenzyme A-Acp Transacylase | acyl carrier protein + Malonyl-CoA <-> CoA + Malonyl-[acyl-carrier protein] | cytosol | 2.3.1.85 | WP_015297035.1 or VPBB_RS09610 | -
FACOAE160: fatty-acid-CoA thioesterase (hexadecanoate) | H2O + Palmitoyl-CoA (n-C16:0CoA) -> CoA + H+ + Hexadecanoate (n-C16:0) | cytosol | 3.1.2.2, 3.1.2.22 | WP_005388315.1 | -
FACOAE180: fatty-acid-CoA thioesterase (octadecanoate) | H2O + Stearoyl-CoA (n-C18:0CoA) -> CoA + H+ + octadecanoate (n-C18:0) | cytosol | 3.1.2.2 | WP_005388315.1 | -
FACOAE181: fatty-acid-CoA thioesterase (octadecenoate) | H2O + Octadecenoyl-CoA (n-C18:1CoA) -> CoA + H+ + octadecenoate (n-C18:1) | cytosol | - | WP_005388315.1 | -
HACLCOAOR: (3S)-3-Hydroxyacyl-CoA:NAD+ oxidoreductase | (S)-3-Hydroxyacyl-CoA + NAD+ <-> 3-Oxoacyl-CoA + H+ + NADH | cytosol | - | VPBB_RS10280 or VPBB_RS00130 | -
HACOAOR: (3R)-3-Hydroxyacyl-CoA:NADP+ oxidoreductase | NADP+ + (R)-3-Hydroxyacyl-CoA <-> 3-Oxoacyl-CoA + H+ + NADPH | cytosol | - | VPBB_RS20775 | -
HMR_0350: Palmitoyl Coenzyme A Hydrolase | H2O + alpha-Linolenoyl-CoA -> CoA + H+ + alpha-linolenate | cytosol | 3.1.2.2 | WP_005388315.1 | -
HMR_0362: Palmitoyl Coenzyme A Hydrolase | H2O + timnodonyl coenzyme A -> CoA + H+ + timnodonic acid C20:5, n-3 | cytosol | 3.1.2.2 | WP_005388315.1 | -
HMR_0366: Palmitoyl Coenzyme A Hydrolase | clupanodonyl CoA + H2O -> clupanodonic acid + CoA + H+ | cytosol | 3.1.2.2 | WP_015312759.1 or VPBB_RS15540 | -
HMR_0378: Palmitoyl Coenzyme A Hydrolase | cervonyl coenzyme A + H2O -> CoA + cervonic acid, C22:6 n-3 + H+ | cytosol | 3.1.2.2 | WP_005388315.1 | -
HMR_0382: Palmitoyl Coenzyme A Hydrolase | 11Z,14Z,17Z-Eicosatrienoyl Coenzyme A + H2O -> 11,14,17-Eicosatrienoic acid + CoA + H+ | cytosol | 3.1.2.2 | WP_015312759.1 or VPBB_RS15540 | -
HMR_0398: Palmitoyl Coenzyme A Hydrolase | H2O + linoleic coenzyme A -> CoA + H+ + linoleate | cytosol | 3.1.2.2 | WP_005388315.1 | -
HMR_0402: Palmitoyl Coenzyme A Hydrolase | H2O + gamma-linolenoyl-CoA(4-) -> CoA + H+ + gamma-linolenate | cytosol | 3.1.2.2 | WP_005388315.1 | -
HMR_0406: Palmitoyl Coenzyme A Hydrolase | dihomo-gamma-linolenyl coenzyme A + H2O -> CoA + dihomo-gamma-linolenic acid (n-6) + H+ | cytosol | 3.1.2.2 | WP_005388315.1 | -
HMR_0410: Palmitoyl Coenzyme A Hydrolase | arachidonoyl-CoA(4-) + H2O -> arachidonate + CoA + H+ | cytosol | 3.1.2.2 | WP_005388315.1 | -
HMR_0414: Palmitoyl Coenzyme A Hydrolase | adrenyl coenzyme A + H2O -> adrenic acid + CoA + H+ | cytosol | 3.1.2.2 | WP_015312759.1 or VPBB_RS15540 | -
HPODTNT: (9Z,11E,15Z)-(13S)-hydroperoxyoctadeca-9,11,15-trienoate 12,13-hydro-lyase [(9Z,15Z)-(13S)-12,13-epoxyoctadeca-9,11,15-trienoate... <Preview truncated at 128 characters> | (9Z,11E,14Z)-(13S)-13-Hydroperoxyoctadeca-9,11,14-trienoic acid <-> (9Z,15Z)-(13S)-12,13-Epoxyoctadeca-9,11,15-trienoic acid + H2O | cytosol | - | WP_015313046.1 | -
PCOAAT: Palmitoyl-CoA:retinol O-acyltransferase | O2 + Palmitoyl-CoA (n-C16:0CoA) + All-trans-Retinol -> Retinyl Palmitate + CoA + H2O | cytosol | - | VPBB_RS09750 or WP_005461502.1 | -